PneurophiliaMK1 (maureencarey/paradigm): Cofactor and Prosthetic Group Biosynthesis
Organism: an organism or community that the file does not name
28 reactions and 19 genes.
The model file names no subsystems; reactions are grouped by the subsystem or pathway that their identifiers have in BiGG, VMH, KEGG or MetaCyc, so a group may be only a fragment of its pathway.

reaction | equation | compartment | EC | gene rule | PMID
E4PD: Erythrose 4-phosphate dehydrogenase | D-Erythrose 4-phosphate + H2O + NAD+ -> 4-Phospho-D-erythronate + 2 H+ + NADH | cytoplasm | 1.2.1.72 | M153_5947000186-t31_1-p1 | -
GLUTRS: Glutamyl-tRNA synthetase | ATP + L-Glutamate + TRNA (Glu) -> AMP + L-Glutamyl-tRNA(Glu) + Diphosphate | cytoplasm | 6.1.1.17, 6.1.1.24 | M153_1800003755-t31_1-p1 | -
GTHOr: Glutathione oxidoreductase | Oxidized glutathione + H+ + NADPH -> 2 Reduced glutathione + NADP+ | cytoplasm | 1.8.1.7 | (M153_7880003079-t31_1-p1 and M153_887000939-t31_1-p1) or M153_7880003079-t31_1-p1 | -
MPTSS: Molybdopterin synthase sulfurylase | ATP + H+ + MoaD Protein with carboxylate -> MoaD Protein with bound AMP + Diphosphate | cytoplasm | - | M153_110006348-t31_1-p1 | -
MOADSUx: MoaD sulfuration (nadh, assumed) | IscS with bound sulfur + MoaD Protein with bound AMP + NADH -> AMP + IscS sulfur acceptor protein + MoaD Protein with thiocarboxylate + NAD+ | cytoplasm | - | M153_3660002060-t31_1-p1 | -
ICYSDS: ISC Cysteine desulfuration | L-Cysteine + IscS sulfur acceptor protein -> L-Alanine + IscS with bound sulfur | cytoplasm | - | M153_3660002060-t31_1-p1 | -
AOXSr: 8-amino-7-oxononanoate synthase | L-Alanine + H+ + Pimeloyl-CoA -> 8-Amino-7-oxononanoate + CO2 + CoA | cytoplasm | 2.3.1.47 | M153_4900002287-t31_1-p1 | -
ALATA_L2: Alanine transaminase | L-Alanine + Pyridoxal 5'-phosphate -> Pyridoxamine 5'-phosphate + Pyruvate | cytoplasm | - | M153_16180001441-t31_1-p1 or M153_3268000477-t31_1-p1 | -
I2FE2SS: ISC [2Fe-2S] Synthesis | FADH2 + 2 Fe2+ + 2 IscS with bound sulfur + IscU scaffold protein -> FAD + 6 H+ + 2 IscS sulfur acceptor protein + IscU with bound [2Fe-2S] cluster | cytoplasm | - | (M153_1640008755-t31_1-p1 and M153_3660002060-t31_1-p1) or M153_1640008755-t31_1-p1 or M153_3660002060-t31_1-p1 | -
I2FE2SS2: ISC [2Fe-2S] Synthesis II | FADH2 + 2 Fe2+ + 2 IscS with bound sulfur + IscU with bound [2Fe-2S] cluster -> FAD + 6 H+ + 2 IscS sulfur acceptor protein + IscU with two bound [2Fe-2S] clusters | cytoplasm | - | (M153_1640008755-t31_1-p1 and M153_3660002060-t31_1-p1) or M153_1640008755-t31_1-p1 or M153_3660002060-t31_1-p1 | -
I4FE4SR: ISC [4Fe-4S] Reduction | FADH2 + 2 H+ + IscU with two bound [2Fe-2S] clusters -> FAD + IscU with bound [4Fe-4S] cluster | cytoplasm | - | M153_1640008755-t31_1-p1 | -
I4FE4ST: ISC [4Fe-4S] Transfer | 4 H+ + IscU with bound [4Fe-4S] cluster -> [4Fe-4S] iron-sulfur cluster + IscU scaffold protein | cytoplasm | - | M153_1640008755-t31_1-p1 | -
I2FE2SR: ISC [2Fe-2S] regeneration | [2Fe-1S] desulfurated iron-sulfur cluster + IscS with bound sulfur + IscU scaffold protein -> 4 H+ + IscS sulfur acceptor protein + IscU with bound [2Fe-2S] cluster | cytoplasm | - | (M153_1640008755-t31_1-p1 and M153_3660002060-t31_1-p1) or M153_1640008755-t31_1-p1 or M153_3660002060-t31_1-p1 | -
I2FE2ST: ISC [2Fe-2S] Transfer | 4 H+ + IscU with bound [2Fe-2S] cluster -> [2Fe-2S] iron-sulfur cluster + IscU scaffold protein | cytoplasm | - | M153_1640008755-t31_1-p1 | -
THZPSN3: Thiazole phosphate synthesis | ATP + Dehydroglycine + 1-deoxy-D-xylulose 5-phosphate + H+ + IscS with bound sulfur + NADPH -> 4-Methyl-5-(2-phosphoethyl)-thiazole + AMP + CO2 + 2 H2O + IscS sulfur acceptor protein + NADP+ + Diphosphate | cytoplasm | - | (M153_110009793-t31_1-p1 and M153_3660002060-t31_1-p1) or M153_110009793-t31_1-p1 or M153_3660002060-t31_1-p1 | -
PANTS: Pantothenate synthase | Beta-Alanine + ATP + (R)-Pantoate -> AMP + H+ + (R)-Pantothenate + Diphosphate | cytoplasm | 6.3.2.1 | M153_110007909-t31_1-p1 | -
THZPSN: Thiazole phosphate synthesis | ATP + L-Cysteine + 1-deoxy-D-xylulose 5-phosphate + L-Tyrosine -> 4-Hydroxy-benzyl alcohol + 4-Methyl-5-(2-phosphoethyl)-thiazole + L-Alanine + AMP + CO2 + H2O + H+ + Diphosphate | cytoplasm | - | (M153_110009793-t31_1-p1 and M153_3660002060-t31_1-p1) or M153_110006348-t31_1-p1 or M153_110009793-t31_1-p1 or M153_3660002060-t31_1-p1 | -
DPCOAK: Dephospho-CoA kinase | ATP + Dephospho-CoA -> ADP + CoA + H+ | cytoplasm | 2.7.1.24 | M153_19900011672-t31_1-p1 | -
FLVR: Flavin reductase | H+ + NADPH + Riboflavin -> NADP+ + Reduced riboflavin | cytoplasm | 1.5.1.41, 1.5.1.30 | M153_261900001-t31_1-p1 | -
FMNRx2: FMN reductase | FMN + H+ + NADPH -> Reduced FMN + NADP+ | cytoplasm | 1.5.1.-, 1.5.1.39, 1.5.1.38 | M153_261900001-t31_1-p1 | -
ALATA_D2: D-alanine transaminase | D-Alanine + Pyridoxal 5'-phosphate -> Pyridoxamine 5'-phosphate + Pyruvate | cytoplasm | - | M153_16180001441-t31_1-p1 or M153_3268000477-t31_1-p1 | -
DHFR: Dihydrofolate reductase | 7,8-Dihydrofolate + H+ + NADPH -> NADP+ + 5,6,7,8-Tetrahydrofolate | cytoplasm | 1.5.1.3 | M153_2710004390-t31_1-p1 or M153_4900005145-t31_1-p1 | -
FADRx2: FAD reductase | FAD + H+ + NADPH -> FADH2 + NADP+ | cytoplasm | 1.5.1.45, 1.5.1.30 | M153_261900001-t31_1-p1 | -
GLUCYS: Gamma-glutamylcysteine synthetase | ATP + L-Cysteine + L-Glutamate -> ADP + Gamma-L-Glutamyl-L-cysteine + H+ + Phosphate | cytoplasm | 6.3.2.2 | M153_11890002475-t31_1-p1 | -
OPHHX: 2-Octaprenylphenol hydroxylase | 2-Octaprenylphenol + 0.5 O2 -> 2-Octaprenyl-6-hydroxyphenol | cytoplasm | - | M153_8730001424-t31_1-p1 | -
DNTPPA: Dihydroneopterin triphosphate pyrophosphatase | 2-Amino-4-hydroxy-6-(erythro-1,2,3-trihydroxypropyl)dihydropteridine triphosphate + H2O -> Dihydroneopterin monophosphate + H+ + Diphosphate | cytoplasm | 3.6.1.67 | M153_56170001305-t31_1-p1 | -
DNMPPA: Dihydroneopterin monophosphate dephosphorylase | Dihydroneopterin monophosphate + H2O -> Dihydroneopterin + Phosphate | cytoplasm | 3.6.1.- | M153_56170001305-t31_1-p1 | -
NMNR: Nmn hydrolysis | H2O + NMN -> Phosphate + N Ribosylnicotinamide C11H15N2O5 | extracellular | 3.1.3.5, 3.1.3.- | - | -